One subsystem of target_model_Cluster36_t1pks_otherks (kaist-sbml/gem), a genome-scale metabolic model of an organism or community that the file does not name: 10 reactions and 9 genes.

- two linked disacharide pentapeptide and tripeptide murein units (uncrosslinked, middle of chain) + H2O -> D-Alanine + two linked disacharide tetrapeptide and tripeptide murein units (uncrosslinked, middle of chain) in the cytoplasm. murein D,D-carboxypeptidase (murein5p3p), encoded by SAP1_RS24155 or SAP1_RS17715 or SAP1_RS30560.
- 2 Undecaprenyl-diphospho-N-acetylmuramoyl-(N-acetylglucosamine)-L-ala-D-glu-meso-2,6-diaminopimeloyl-D-ala-D-ala -> two linked disacharide pentapeptide murein units (uncrosslinked, middle of chain) + 2 Undecaprenyl diphosphate + 2 H+ in the cytoplasm. murein polymerizing transglycosylase, encoded by SAP1_RS22510 or SAP1_RS32935 or SAP1_RS15400 or SAP1_RS20975 or SAP1_RS22310.
- two linked disacharide pentapeptide murein units (uncrosslinked, middle of chain) -> D-Alanine + two disacharide linked murein units, pentapeptide crosslinked tetrapeptide (A2pm->D-ala) (middle of chain) in the cytoplasm. murein crosslinking transpeptidase 1A:(A2pm->D-ala), encoded by SAP1_RS22510 or SAP1_RS32935 or SAP1_RS15400 or SAP1_RS28240.
- two disacharide linked murein units, pentapeptide crosslinked tetrapeptide (A2pm->D-ala) (middle of chain) + H2O -> two disacharide linked murein units, tetrapeptide corsslinked tetrapeptide (A2pm->D-ala) (middle of chain) + D-Alanine in the cytoplasm. murein D,D-carboxypeptidase (murein5px4p), encoded by SAP1_RS24155 or SAP1_RS17715 or SAP1_RS30560.
- two linked disacharide pentapeptide murein units (uncrosslinked, middle of chain) -> D-Alanyl-D-alanine + two disacharide linked murein units, pentapeptide corsslinked tripeptide (A2pm->A2pm) (middle of chain) in the cytoplasm. murein crosslinking transpeptidase 1B:(A2pm->A2pm), encoded by SAP1_RS22510 or SAP1_RS32935 or SAP1_RS15400.
- two linked disacharide pentapeptide murein units (uncrosslinked, middle of chain) + H2O -> D-Alanine + two linked disacharide pentapeptide and tetrapeptide murein units (uncrosslinked, middle of chain) in the cytoplasm. murein D,D-carboxypeptidase (murein5p5p), encoded by SAP1_RS24155 or SAP1_RS17715 or SAP1_RS30560.
- H2O + two linked disacharide pentapeptide and tetrapeptide murein units (uncrosslinked, middle of chain) -> two linked disacharide tetrapeptide murein units (uncrosslinked, middle of chain) + D-Alanine in the cytoplasm. murein D,D-carboxypeptidase (murein5p4p), encoded by SAP1_RS24155 or SAP1_RS17715 or SAP1_RS30560.
- two linked disacharide pentapeptide murein units (uncrosslinked, middle of chain) + Undecaprenyl-diphospho-N-acetylmuramoyl-(N-acetylglucosamine)-L-ala-D-glu-meso-2,6-diaminopimeloyl-D-ala-D-ala -> Undecaprenyl diphosphate + H+ + three linked disacharide pentapeptide murein units (uncrosslinked, middle of chain) in the cytoplasm. murein polymerizing transglycosylase 2 (three linked units), encoded by SAP1_RS22510 or SAP1_RS32935 or SAP1_RS15400 or SAP1_RS20975 or SAP1_RS22310.
- three linked disacharide pentapeptide murein units (uncrosslinked, middle of chain) -> 2 D-Alanine + three disacharide linked murein units (pentapeptide crosslinked tetrapeptide (A2pm->D-ala) tetrapeptide corsslinked tetrapeptide (A2pm->D-ala)) (middle of chain) in the cytoplasm. murein crosslinking transpeptidase 1A:(A2pm->D-ala), encoded by SAP1_RS22510 or SAP1_RS32935 or SAP1_RS15400 or SAP1_RS28240.
- H2O + three disacharide linked murein units (pentapeptide crosslinked tetrapeptide (A2pm->D-ala) tetrapeptide corsslinked tetrapeptide (A2pm->D-ala)) (middle of chain) -> three disacharide linked murein units (tetrapeptide crosslinked tetrapeptide (A2pm->D-ala) & tetrapeptide corsslinked tetrapeptide (A2pm->D-ala)) (middle of chain) + D-Alanine in the cytoplasm. murein D,D-carboxypeptidase (murein5px4px4p), encoded by SAP1_RS24155 or SAP1_RS17715 or SAP1_RS30560.

Subsystem: Murein Biosynthesis